Pathway: Metabolic pathways - Parageobacillus thermoglucosidasius C56-YS93 (part 4 of 8)
KEGG pathway gth01100
Organism: Parageobacillus thermoglucosidasius C56-YS93 (Prokaryotes > Bacteria > Bacilli > Parageobacillus)
The steps and any description are KEGG's general ones. This genome's genes are matched to them by orthology.

Pyruvate oxidation, pyruvate => acetyl-CoA (module M00307, complete in this genome):
- Alternative to steps 1-3: Pyruvate <=> Acetyl-CoA. Pyruvate + CoA + NAD+ <=> Acetyl-CoA + CO2 + NADH + H+ (R00209, EC 1.2.1.104). Catalysed by pyruvate dehydrogenase E1 component subunit alpha: Geoth_0238, Geoth_2863; pyruvate dehydrogenase E1 component subunit beta: Geoth_0239, Geoth_2862; dihydrolipoyl dehydrogenase: Geoth_1307, Geoth_1598, Geoth_2860; pyruvate dehydrogenase E2 component (dihydrolipoyllysine-residue acetyltransferase): Geoth_0237, Geoth_2366, Geoth_2478, Geoth_2861. Alternatively: 2 Reduced ferredoxin + Acetyl-CoA + CO2 + 2 H+ <=> 2 Oxidized ferredoxin + Pyruvate + CoA (R01196, EC 1.2.7.11). Catalysed by 2-oxoglutarate/2-oxoacid ferredoxin oxidoreductase subunit alpha: Geoth_2619; 2-oxoglutarate/2-oxoacid ferredoxin oxidoreductase subunit beta: Geoth_2618.
Step 4: Enzyme N6-(dihydrolipoyl)lysine <=> Enzyme N6-(lipoyl)lysine. Reaction R07618 (Geoth_1307, Geoth_1598, Geoth_2860), as in step 6 of module M00009.

Phosphatidylethanolamine (PE) biosynthesis, PA => PS => PE (module M00093, complete in this genome):
Step 1: Phosphatidate <=> CDP-diacylglycerol. CTP + Phosphatidate <=> Diphosphate + CDP-diacylglycerol (R01799, EC 2.7.7.41). Catalysed by phosphatidate cytidylyltransferase: Geoth_2666.
Step 2: CDP-diacylglycerol <=> Phosphatidylserine. CDP-diacylglycerol + L-Serine <=> CMP + Phosphatidylserine (R01800, EC 2.7.8.8). Catalysed by CDP-diacylglycerol---serine O-phosphatidyltransferase: Geoth_1147.
Step 3: Phosphatidylserine <=> Phosphatidylethanolamine. Phosphatidylserine <=> Phosphatidylethanolamine + CO2 (R02055, EC 4.1.1.65). Catalysed by phosphatidylserine decarboxylase: Geoth_1148.

Arginine biosynthesis, ornithine => arginine (module M00844, complete in this genome):
Step 1: Carbamoyl phosphate + L-Ornithine <=> L-Citrulline. Carbamoyl phosphate + L-Ornithine <=> Orthophosphate + L-Citrulline (R01398, EC 2.1.3.3). Catalysed by ornithine carbamoyltransferase: Geoth_3067.
Step 2: L-Citrulline + L-Aspartate <=> N-(L-Arginino)succinate. ATP + L-Citrulline + L-Aspartate <=> AMP + Diphosphate + N-(L-Arginino)succinate (R01954, EC 6.3.4.5). Catalysed by argininosuccinate synthase: Geoth_0881.
Step 3: N-(L-Arginino)succinate <=> L-Arginine + Fumarate. N-(L-Arginino)succinate <=> Fumarate + L-Arginine (R01086, EC 4.3.2.1). Catalysed by argininosuccinate lyase: Geoth_0882.

Lipoic acid biosynthesis, animals and bacteria, octanoyl-ACP => dihydrolipoyl-H => dihydrolipoyl-E2 (module M00883, complete in this genome):
Step 1: Octanoyl-[acp] <=> [Glycine cleavage system H]-N6-octanoyl-L-lysine. Octanoyl-[acp] + Glycine cleavage system H <=> [Glycine cleavage system H]-N6-octanoyl-L-lysine + Acyl-carrier protein (R12428, EC 2.3.1.181). Catalysed by lipoyl(octanoyl) transferase: Geoth_1258.
Step 2: [Glycine cleavage system H]-N6-octanoyl-L-lysine <=> Dihydrolipoylprotein. [Glycine cleavage system H]-N6-octanoyl-L-lysine + [Fe-S] cluster scaffold protein carrying a [4Fe-4S]2+ cluster + 2 S-Adenosyl-L-methionine + 2 Reduced [2Fe-2S] ferredoxin + 8 H+ <=> Dihydrolipoylprotein + [Fe-S] cluster scaffold protein + 2 Hydrogen sulfide + 4 Fe2+ + 2 L-Methionine + 2 5'-Deoxyadenosine + 2 Oxidized [2Fe-2S] ferredoxin (R12424, EC 2.8.1.8). Catalysed by lipoyl synthase: Geoth_0589.
Step 3: Dihydrolipoylprotein <=> Enzyme N6-(dihydrolipoyl)lysine. Dihydrolipoylprotein + Lipoyl-carrier protein E2 <=> Glycine cleavage system H + Enzyme N6-(dihydrolipoyl)lysine (R12432, EC 2.3.1.204). Catalysed by lipoyl-[GcvH]:protein N-lipoyltransferase: Geoth_3861.

GDP-Man biosynthesis, Fru-6P => GDP-Man (module M01000, complete in this genome):
Step 1: D-Fructose 6-phosphate <=> D-Mannose 6-phosphate. D-Mannose 6-phosphate <=> D-Fructose 6-phosphate (R00772, EC 5.3.1.8). Catalysed by mannose-6-phosphate isomerase: Geoth_3905.
Step 2: D-Mannose 6-phosphate <=> D-Mannose 1-phosphate (R01818, EC 5.4.2.8). Catalysed by phosphomannomutase / phosphoglucomutase: Geoth_2081.
Step 3: D-Mannose 1-phosphate <=> GDP-mannose. GTP + D-Mannose 1-phosphate <=> Diphosphate + GDP-mannose (R00885, EC 2.7.7.13). Catalysed by mannose-1-phosphate guanylyltransferase: Geoth_2084.

Cysteine biosynthesis, serine => cysteine (module M00021, complete in this genome):
Step 1: L-Serine <=> O-Acetyl-L-serine. L-Serine + Acetyl-CoA <=> O-Acetyl-L-serine + CoA (R00586, EC 2.3.1.30). Catalysed by serine O-acetyltransferase: Geoth_0108.
Step 2: O-Acetyl-L-serine + Hydrogen sulfide <=> L-Cysteine. O-Acetyl-L-serine + Hydrogen sulfide <=> L-Cysteine + Acetate (R00897, EC 2.5.1.47). Catalysed by cysteine synthase: Geoth_0088, Geoth_1705.

Phosphate acetyltransferase-acetate kinase pathway, acetyl-CoA => acetate (module M00579, complete in this genome):
Step 1: Acetyl-CoA <=> Acetyl phosphate. Acetyl-CoA + Orthophosphate <=> CoA + Acetyl phosphate (R00230, EC 2.3.1.8). Catalysed by phosphate acetyltransferase: Geoth_3862; putative phosphotransacetylase: Geoth_1934.
Step 2: Acetyl phosphate <=> Acetate. ATP + Acetate <=> ADP + Acetyl phosphate (R00315, EC 2.7.2.1). Catalysed by acetate kinase: Geoth_0875.

UDP-GlcA/GalA biosynthesis, UDP-Glc => UDP-GlcA => UDP-GalA (module M00999, complete in this genome):
Step 1: UDP-glucose <=> UDP-glucuronate. UDP-glucose + H2O + 2 NAD+ <=> UDP-glucuronate + 2 NADH + 2 H+ (R00286, EC 1.1.1.22). Catalysed by UDPglucose 6-dehydrogenase: Geoth_2067, Geoth_3738.
Step 2: UDP-glucuronate <=> UDP-D-galacturonate (R01385, EC 5.1.3.6). Catalysed by UDP-glucuronate 4-epimerase: Geoth_0958, Geoth_2066.

UDP-ManNAcA biosynthesis, UDP-GlcNAc => UDP-ManNAcA (module M01014, complete in this genome):
Step 1: UDP-N-acetyl-alpha-D-glucosamine <=> UDP-N-acetyl-D-mannosamine (R00420, EC 5.1.3.14). Catalysed by UDP-N-acetylglucosamine 2-epimerase (non-hydrolysing): Geoth_0281.
Step 2: UDP-N-acetyl-D-mannosamine <=> UDP-N-acetyl-D-mannosaminouronate. UDP-N-acetyl-D-mannosamine + 2 NAD+ + H2O <=> UDP-N-acetyl-D-mannosaminouronate + 2 NADH + 2 H+ (R03317, EC 1.1.1.336). Catalysed by UDP-N-acetyl-D-mannosaminuronic acid dehydrogenase: Geoth_0283.

Cobalamin biosynthesis, anaerobic, uroporphyrinogen III => sirohydrochlorin => cobyrinate a,c-diamide (module M00924, partly present):
Step 1: Uroporphyrinogen III <=> Precorrin 2. Reaction R03194 (Geoth_2167, Geoth_3461), as in step 6 of module M00846.
Step 2: Precorrin 2 <=> Sirohydrochlorin. Reaction R03947 (Geoth_3470), as in step 7 of module M00846.
Step 3: Sirohydrochlorin <=> Cobalt-sirohydrochlorin. Sirohydrochlorin + Cobalt ion <=> Cobalt-sirohydrochlorin + 2 H+ (R05807, EC 4.99.1.3). Catalysed by sirohydrochlorin cobaltochelatase: Geoth_2178.
Step 4: Cobalt-sirohydrochlorin <=> Cobalt-factor III. Cobalt-sirohydrochlorin + S-Adenosyl-L-methionine <=> Cobalt-factor III + S-Adenosyl-L-homocysteine (R05808, EC 2.1.1.151). Catalysed by precorrin-2/cobalt-factor-2 C20-methyltransferase: Geoth_2173.
Step 5: Cobalt-factor III <=> Cobalt-precorrin 4. S-Adenosyl-L-methionine + Cobalt-factor III + Reduced acceptor <=> S-Adenosyl-L-homocysteine + Cobalt-precorrin 4 + Acceptor (R11580, EC 2.1.1.272). Catalysed by cobalt-factor III methyltransferase: Geoth_2179.
Step 6: Cobalt-precorrin 4 <=> Cobalt-precorrin 5A. Cobalt-precorrin 4 + S-Adenosyl-L-methionine <=> Cobalt-precorrin 5A + S-Adenosyl-L-homocysteine (R05810, EC 2.1.1.271). Catalysed by precorrin-4/cobalt-precorrin-4 C11-methyltransferase: Geoth_2172.
Step 7: Cobalt-precorrin 5A <=> Cobalt-precorrin 5B. Cobalt-precorrin 5A + H2O <=> Cobalt-precorrin 5B + Acetaldehyde (R07772, EC 3.7.1.12). Catalysed by cobalt-precorrin 5A hydrolase: Geoth_2171.
Step 8: Cobalt-precorrin 5B <=> Cobalt-precorrin 6. Cobalt-precorrin 5B + S-Adenosyl-L-methionine <=> Cobalt-precorrin 6 + S-Adenosyl-L-homocysteine (R07773, EC 2.1.1.195). Catalysed by cobalt-precorrin-5B (C1)-methyltransferase: Geoth_2175.
Step 9: Cobalt-precorrin 6 <=> Cobalt-dihydro-precorrin 6. Cobalt-precorrin 6 + NADH + H+ <=> Cobalt-dihydro-precorrin 6 + NAD+ (R05812, EC 1.3.1.106). Catalysed by precorrin-6A/cobalt-precorrin-6A reductase: Geoth_2177.
Step 10: Cobalt-dihydro-precorrin 6 <=> Cobalt-precorrin 7. Cobalt-dihydro-precorrin 6 + S-Adenosyl-L-methionine <=> Cobalt-precorrin 7 + S-Adenosyl-L-homocysteine + CO2 (R07774, EC 2.1.1.196). Catalysed by precorrin-6B C5,15-methyltransferase / cobalt-precorrin-6B C5,C15-methyltransferase: Geoth_2174.
Step 11: Cobalt-precorrin 7 <=> Cobalt-precorrin 8. Cobalt-precorrin 7 + S-Adenosyl-L-methionine <=> Cobalt-precorrin 8 + S-Adenosyl-L-homocysteine (R07775, EC 2.1.1.289). Catalysed by precorrin-6B C5,15-methyltransferase / cobalt-precorrin-6B C5,C15-methyltransferase: Geoth_2174.
Step 12: Cobalt-precorrin 8 <=> Cobyrinate (R05814, EC 5.4.99.60). Catalysed by precorrin-8X/cobalt-precorrin-8 methylmutase: Geoth_2176.
Step 13: Cobyrinate <=> Cob(II)yrinate a,c diamide. Cobyrinate + 2 L-Glutamine + 2 ATP + 2 H2O <=> Cob(II)yrinate a,c diamide + 2 L-Glutamate + 2 ADP + 2 Orthophosphate (R05815, EC 6.3.5.11). Catalysed by cobyrinic acid a,c-diamide synthase: Geoth_2170.

Pentose phosphate pathway (Pentose phosphate cycle) (module M00004, partly present):
Step 1: beta-D-Glucose 6-phosphate <=> D-Glucono-1,5-lactone 6-phosphate. beta-D-Glucose 6-phosphate + NADP+ <=> D-Glucono-1,5-lactone 6-phosphate + NADPH + H+ (R02736, EC 1.1.1.363, 1.1.1.49). Catalysed by glucose-6-phosphate 1-dehydrogenase: Geoth_1335, Geoth_3116. Alternatively: beta-D-Glucose 6-phosphate + NAD+ <=> D-Glucono-1,5-lactone 6-phosphate + NADH + H+ (R10907, EC 1.1.1.363). Catalysed by glucose-6-phosphate 1-dehydrogenase: Geoth_1335, Geoth_3116.
Step 2: D-Glucono-1,5-lactone 6-phosphate <=> 6-Phospho-D-gluconate. Reaction R02035. No gene is listed for this step.
Step 3: 6-Phospho-D-gluconate <=> D-Ribulose 5-phosphate. 6-Phospho-D-gluconate + NADP+ <=> D-Ribulose 5-phosphate + CO2 + NADPH + H+ (R01528, EC 1.1.1.44). Catalysed by 6-phosphogluconate dehydrogenase: Geoth_1333, Geoth_3117. Alternatively: 6-Phospho-D-gluconate + NAD+ <=> D-Ribulose 5-phosphate + CO2 + NADH + H+ (R10221, EC 1.1.1.343). Catalysed by 6-phosphogluconate dehydrogenase: Geoth_1333, Geoth_3117.
Step 4: D-Ribulose 5-phosphate <=> D-Xylulose 5-phosphate. Reaction R01529 (Geoth_2742), as in step 4 of module M00007.
Step 5: From the product of step 3: D-Ribulose 5-phosphate <=> D-Ribose 5-phosphate. Reaction R01056 (Geoth_3815), as in step 5 of module M00007.
Step 6: D-Ribose 5-phosphate + D-Xylulose 5-phosphate <=> Sedoheptulose 7-phosphate + D-Glyceraldehyde 3-phosphate. Reaction R01641 (Geoth_2567), as in step 3 of module M00007.
Step 7: Sedoheptulose 7-phosphate + D-Glyceraldehyde 3-phosphate <=> D-Erythrose 4-phosphate + D-Fructose 6-phosphate. Reaction R08575 (Geoth_3833), as in step 2 of module M00007.
Step 8: D-Erythrose 4-phosphate + D-Xylulose 5-phosphate <=> D-Fructose 6-phosphate + D-Glyceraldehyde 3-phosphate. Reaction R01067 (Geoth_2567), as in step 1 of module M00007.
Step 9: D-Fructose 6-phosphate <=> alpha-D-Glucose 6-phosphate. Reaction R13199 (Geoth_0632, Geoth_3118), as in step 2 of module M00001.
Step 10: alpha-D-Glucose 6-phosphate <=> beta-D-Glucose 6-phosphate (R02739, EC 5.3.1.9). Catalysed by glucose-6-phosphate isomerase: Geoth_0632, Geoth_3118.

Methionine salvage pathway (module M00034, partly present):
Step 1: L-Methionine <=> S-Adenosyl-L-methionine. Reaction R00177 (Geoth_0812), as in step 1 of module M00609.
Step 2: S-Adenosyl-L-methionine <=> S-Adenosylmethioninamine. Reaction R00178 (Geoth_0911), as in step 3 of module M00133.
Step 3: S-Adenosylmethioninamine <=> 5'-Methylthioadenosine. Reaction R01920 (Geoth_2040, Geoth_3851), as in step 4 of module M00133.
Step 4: 5'-Methylthioadenosine <=> 5-Methylthio-D-ribose. 5'-Methylthioadenosine + H2O <=> Adenine + 5-Methylthio-D-ribose (R01401, EC 3.2.2.9). Catalysed by adenosylhomocysteine nucleosidase: Geoth_1095.
Step 5: 5-Methylthio-D-ribose <=> S-Methyl-5-thio-D-ribose 1-phosphate. ATP + 5-Methylthio-D-ribose <=> ADP + S-Methyl-5-thio-D-ribose 1-phosphate (R04143, EC 2.7.1.100). Catalysed by 5-methylthioribose kinase: Geoth_2941.
- Alternative to steps 4-5: 5'-Methylthioadenosine <=> S-Methyl-5-thio-D-ribose 1-phosphate. 5'-Methylthioadenosine + Orthophosphate <=> Adenine + S-Methyl-5-thio-D-ribose 1-phosphate (R01402, EC 2.4.2.28). Catalysed by purine-nucleoside/S-methyl-5'-thioadenosine phosphorylase / adenosine deaminase: Geoth_2785.
Step 6: S-Methyl-5-thio-D-ribose 1-phosphate <=> S-Methyl-5-thio-D-ribulose 1-phosphate (R04420, EC 5.3.1.23). Catalysed by methylthioribose-1-phosphate isomerase: Geoth_2942.
Step 7: S-Methyl-5-thio-D-ribulose 1-phosphate <=> 2,3-Diketo-5-methylthiopentyl-1-phosphate. S-Methyl-5-thio-D-ribulose 1-phosphate <=> 2,3-Diketo-5-methylthiopentyl-1-phosphate + H2O (R07392, EC 4.2.1.109). Catalysed by methylthioribulose-1-phosphate dehydratase: Geoth_2936.
Step 8: 2,3-Diketo-5-methylthiopentyl-1-phosphate <=> 2-Hydroxy-3-keto-5-methylthiopentenyl-1-phosphate. Reaction R07393. No gene is listed for this step.
Step 9: 2-Hydroxy-3-keto-5-methylthiopentenyl-1-phosphate <=> 1,2-Dihydroxy-5-(methylthio)pent-1-en-3-one. 2-Hydroxy-3-keto-5-methylthiopentenyl-1-phosphate + H2O <=> 1,2-Dihydroxy-5-(methylthio)pent-1-en-3-one + Orthophosphate (R07394, EC 3.1.3.87). Catalysed by 2-hydroxy-3-keto-5-methylthiopentenyl-1-phosphate phosphatase: Geoth_2937.
Step 10: 1,2-Dihydroxy-5-(methylthio)pent-1-en-3-one <=> 4-Methylthio-2-oxobutanoic acid. 1,2-Dihydroxy-5-(methylthio)pent-1-en-3-one + Oxygen <=> 4-Methylthio-2-oxobutanoic acid + Formate (R07364, EC 1.13.11.54). Catalysed by 1,2-dihydroxy-3-keto-5-methylthiopentene dioxygenase: Geoth_2935.
Step 11: 4-Methylthio-2-oxobutanoic acid => L-Methionine. L-Glutamine + 4-Methylthio-2-oxobutanoic acid <=> 2-Oxoglutaramate + L-Methionine (R12507, EC 2.6.1.117). Catalysed by L-glutamine---4-(methylsulfanyl)-2-oxobutanoate aminotransferase: Geoth_2939.

Heme biosynthesis, plants and bacteria, glutamate => heme (module M00121, partly present):
Step 1: L-Glutamate <=> L-Glutamyl-tRNA(Glu). tRNA(Glu) + L-Glutamate + ATP <=> L-Glutamyl-tRNA(Glu) + Diphosphate + AMP (R05578, EC 6.1.1.24). Catalysed by nondiscriminating glutamyl-tRNA synthetase: Geoth_0107.
Step 2: L-Glutamyl-tRNA(Glu) <=> (S)-4-Amino-5-oxopentanoate. Reaction R04109 (Geoth_0993), as in step 1 of module M00926.
Step 3: (S)-4-Amino-5-oxopentanoate <=> 5-Aminolevulinate. Reaction R02272 (Geoth_0998, Geoth_3355), as in step 2 of module M00926.
Step 4: 5-Aminolevulinate <=> Porphobilinogen. Reaction R00036 (Geoth_0997), as in step 3 of module M00926.
Step 5: Porphobilinogen <=> Hydroxymethylbilane. Reaction R00084 (Geoth_0995), as in step 4 of module M00926.
Step 6: Hydroxymethylbilane <=> Uroporphyrinogen III. Reaction R03165 (Geoth_0996, Geoth_2202), as in step 5 of module M00926.
Step 7: Uroporphyrinogen III <=> Coproporphyrinogen III. Reaction R03197 (Geoth_3167), as in step 6 of module M00926.
Step 8: Coproporphyrinogen III <=> Protoporphyrinogen IX. Coproporphyrinogen III + 2 S-Adenosyl-L-methionine <=> Protoporphyrinogen IX + 2 CO2 + 2 L-Methionine + 2 5'-Deoxyadenosine (R06895, EC 1.3.98.3). Catalysed by oxygen-independent coproporphyrinogen III oxidase: Geoth_1169, Geoth_3186.
Step 9: Protoporphyrinogen IX <=> Protoporphyrin. Protoporphyrinogen IX + 3 Oxygen <=> Protoporphyrin + 3 Hydrogen peroxide (R03222, EC 1.3.3.4). Catalysed by protoporphyrinogen/coproporphyrinogen III oxidase: Geoth_3165.
Step 10: Protoporphyrin <=> Heme. Protoporphyrin + Fe2+ <=> Heme + 2 H+ (R00310, EC 4.98.1.1). Catalysed by protoporphyrin/coproporphyrin ferrochelatase: Geoth_3166.

Lysine biosynthesis, succinyl-DAP pathway, aspartate => lysine (module M00016, partly present):
Step 1: L-Aspartate <=> 4-Phospho-L-aspartate. Reaction R00480 (Geoth_0272, Geoth_0966, Geoth_2643), as in step 1 of module M00525.
Step 2: 4-Phospho-L-aspartate <=> L-Aspartate 4-semialdehyde. Reaction R02291 (Geoth_2644), as in step 2 of module M00525.
Step 3: L-Aspartate 4-semialdehyde <=> (2S,4S)-4-Hydroxy-2,3,4,5-tetrahydrodipicolinate. Reaction R10147 (Geoth_0534, Geoth_2642), as in step 3 of module M00525.
Step 4: (2S,4S)-4-Hydroxy-2,3,4,5-tetrahydrodipicolinate <=> 2,3,4,5-Tetrahydrodipicolinate. Reaction R04198 (Geoth_1486), as in step 4 of module M00525. Alternatively: Reaction R04199 (Geoth_1486), as in step 4 of module M00525.
Step 5: 2,3,4,5-Tetrahydrodipicolinate <=> N-Succinyl-2-L-amino-6-oxoheptanedioate. Reaction R04365. No gene is listed for this step.
Step 6: N-Succinyl-2-L-amino-6-oxoheptanedioate <=> N-Succinyl-LL-2,6-diaminoheptanedioate. N-Succinyl-LL-2,6-diaminoheptanedioate + 2-Oxoglutarate <=> N-Succinyl-2-L-amino-6-oxoheptanedioate + L-Glutamate (R04475, EC 2.6.1.17). Catalysed by acetylornithine/N-succinyldiaminopimelate aminotransferase: Geoth_3070.
Step 7: N-Succinyl-LL-2,6-diaminoheptanedioate <=> LL-2,6-Diaminoheptanedioate. N-Succinyl-LL-2,6-diaminoheptanedioate + H2O <=> Succinate + LL-2,6-Diaminoheptanedioate (R02734, EC 3.5.1.18). Catalysed by succinyl-diaminopimelate desuccinylase: Geoth_0830.
Step 8: LL-2,6-Diaminoheptanedioate <=> meso-2,6-Diaminoheptanedioate. Reaction R02735 (Geoth_0608), as in step 8 of module M00525.
Step 9: meso-2,6-Diaminoheptanedioate <=> L-Lysine. Reaction R00451 (Geoth_1367), as in step 9 of module M00525.

C5 isoprenoid biosynthesis, non-mevalonate pathway (module M00096, partly present):
Step 1: D-Glyceraldehyde 3-phosphate + Pyruvate <=> 1-Deoxy-D-xylulose 5-phosphate. Pyruvate + D-Glyceraldehyde 3-phosphate <=> 1-Deoxy-D-xylulose 5-phosphate + CO2 (R05636, EC 2.2.1.7). Catalysed by 1-deoxy-D-xylulose-5-phosphate synthase: Geoth_1287.
Step 2: 1-Deoxy-D-xylulose 5-phosphate <=> 2-C-Methyl-D-erythritol 4-phosphate. 2-C-Methyl-D-erythritol 4-phosphate + NADP+ <=> 1-Deoxy-D-xylulose 5-phosphate + NADPH + H+ (R05688, EC 1.1.1.267). Catalysed by 1-deoxy-D-xylulose-5-phosphate reductoisomerase: Geoth_2665.
Step 3: 2-C-Methyl-D-erythritol 4-phosphate <=> 4-(Cytidine 5'-diphospho)-2-C-methyl-D-erythritol. 2-C-Methyl-D-erythritol 4-phosphate + CTP <=> 4-(Cytidine 5'-diphospho)-2-C-methyl-D-erythritol + Diphosphate (R05633, EC 2.7.7.60). Catalysed by 2-C-methyl-D-erythritol 4-phosphate cytidylyltransferase: Geoth_0105.
Step 4: 4-(Cytidine 5'-diphospho)-2-C-methyl-D-erythritol <=> 2-Phospho-4-(cytidine 5'-diphospho)-2-C-methyl-D-erythritol. 4-(Cytidine 5'-diphospho)-2-C-methyl-D-erythritol + ATP <=> 2-Phospho-4-(cytidine 5'-diphospho)-2-C-methyl-D-erythritol + ADP (R05634, EC 2.7.1.148). Catalysed by 4-diphosphocytidyl-2-C-methyl-D-erythritol kinase: Geoth_0062.
Step 5: 2-Phospho-4-(cytidine 5'-diphospho)-2-C-methyl-D-erythritol <=> 2-C-Methyl-D-erythritol 2,4-cyclodiphosphate. 2-Phospho-4-(cytidine 5'-diphospho)-2-C-methyl-D-erythritol <=> 2-C-Methyl-D-erythritol 2,4-cyclodiphosphate + CMP (R05637, EC 4.6.1.12). Catalysed by 2-C-methyl-D-erythritol 2,4-cyclodiphosphate synthase: Geoth_0106.
Step 6: 2-C-Methyl-D-erythritol 2,4-cyclodiphosphate <=> 1-Hydroxy-2-methyl-2-butenyl 4-diphosphate. 2-C-Methyl-D-erythritol 2,4-cyclodiphosphate + 2 Reduced ferredoxin <=> 1-Hydroxy-2-methyl-2-butenyl 4-diphosphate + H2O + 2 Oxidized ferredoxin (R08689, EC 1.17.7.1). Catalysed by (E)-4-hydroxy-3-methylbut-2-enyl-diphosphate synthase: Geoth_1212. Alternatively: 1-Hydroxy-2-methyl-2-butenyl 4-diphosphate + H2O + Oxidized flavodoxin <=> 2-C-Methyl-D-erythritol 2,4-cyclodiphosphate + Reduced flavodoxin (R10859, EC 1.17.7.3). Catalysed by (E)-4-hydroxy-3-methylbut-2-enyl-diphosphate synthase: Geoth_1212.
Step 7: 1-Hydroxy-2-methyl-2-butenyl 4-diphosphate <=> Isopentenyl diphosphate. 1-Hydroxy-2-methyl-2-butenyl 4-diphosphate + 2 Reduced ferredoxin + 2 H+ <=> Isopentenyl diphosphate + 2 Oxidized ferredoxin + H2O (R05884, EC 1.17.7.4). Catalysed by 4-hydroxy-3-methylbut-2-en-1-yl diphosphate reductase: Geoth_1200.
Step 8: Isopentenyl diphosphate <=> Dimethylallyl diphosphate. Reaction R01123. No gene is listed for this step.

Pimeloyl-ACP biosynthesis, BioC-BioH pathway, malonyl-ACP => pimeloyl-ACP (module M00572, partly present):
Step 1: Malonyl-[acyl-carrier protein] <=> Malonyl-[acp] methyl ester. Reaction R09543. No gene is listed for this step.
Step 2: Malonyl-[acp] methyl ester <=> 3-Ketoglutaryl-[acp] methyl ester. Malonyl-[acp] methyl ester + Malonyl-[acyl-carrier protein] <=> 3-Ketoglutaryl-[acp] methyl ester + CO2 + Acyl-carrier protein (R10115, EC 2.3.1.179). Catalysed by 3-oxoacyl-[acyl-carrier-protein] synthase II: Geoth_3060, Geoth_3619.
Step 3: 3-Ketoglutaryl-[acp] methyl ester <=> 3-Hydroxyglutaryl-[acp] methyl ester. 3-Ketoglutaryl-[acp] methyl ester + NADPH + H+ <=> 3-Hydroxyglutaryl-[acp] methyl ester + NADP+ (R10116, EC 1.1.1.100). Catalysed by 3-oxoacyl-[acyl-carrier protein] reductase: Geoth_0885, Geoth_1858, Geoth_2630, Geoth_2732, Geoth_2894.
Step 4: 3-Hydroxyglutaryl-[acp] methyl ester <=> Enoylglutaryl-[acp] methyl ester. 3-Hydroxyglutaryl-[acp] methyl ester <=> Enoylglutaryl-[acp] methyl ester + H2O (R10117, EC 4.2.1.59). Catalysed by 3-hydroxyacyl-[acyl-carrier-protein] dehydratase: Geoth_3776.
Step 5: Enoylglutaryl-[acp] methyl ester <=> Glutaryl-[acp] methyl ester. Enoylglutaryl-[acp] methyl ester + NADPH + H+ <=> Glutaryl-[acp] methyl ester + NADP+ (R10118, EC 1.3.1.10). Catalysed by enoyl-[acyl-carrier protein] reductase I: Geoth_3031.
Step 6: Glutaryl-[acp] methyl ester <=> 3-Ketopimeloyl-[acp] methyl ester. Glutaryl-[acp] methyl ester + Malonyl-[acyl-carrier protein] <=> 3-Ketopimeloyl-[acp] methyl ester + CO2 + Acyl-carrier protein (R10119, EC 2.3.1.179). Catalysed by 3-oxoacyl-[acyl-carrier-protein] synthase II: Geoth_3060, Geoth_3619.
Step 7: 3-Ketopimeloyl-[acp] methyl ester <=> 3-Hydroxypimeloyl-[acp] methyl ester. 3-Ketopimeloyl-[acp] methyl ester + NADPH + H+ <=> 3-Hydroxypimeloyl-[acp] methyl ester + NADP+ (R10120, EC 1.1.1.100). Catalysed by 3-oxoacyl-[acyl-carrier protein] reductase: Geoth_0885, Geoth_1858, Geoth_2630, Geoth_2732, Geoth_2894.
Step 8: 3-Hydroxypimeloyl-[acp] methyl ester <=> Enoylpimeloyl-[acp] methyl ester. 3-Hydroxypimeloyl-[acp] methyl ester <=> Enoylpimeloyl-[acp] methyl ester + H2O (R10121, EC 4.2.1.59). Catalysed by 3-hydroxyacyl-[acyl-carrier-protein] dehydratase: Geoth_3776.
Step 9: Enoylpimeloyl-[acp] methyl ester <=> Pimeloyl-[acyl-carrier protein] methyl ester. Enoylpimeloyl-[acp] methyl ester + NADPH + H+ <=> Pimeloyl-[acyl-carrier protein] methyl ester + NADP+ (R10122, EC 1.3.1.10). Catalysed by enoyl-[acyl-carrier protein] reductase I: Geoth_3031.
Step 10: Pimeloyl-[acyl-carrier protein] methyl ester <=> Pimeloyl-[acyl-carrier protein]. Reaction R09725. No gene is listed for this step.

Thiamine biosynthesis, prokaryotes, AIR (+ DXP/glycine) => TMP/TPP (module M00895, partly present):
Step 1: Sulfur-carrier protein <=> Adenylyl-[sulfur-carrier protein]. Sulfur-carrier protein + ATP <=> Adenylyl-[sulfur-carrier protein] + Diphosphate (R07459, EC 2.7.7.73). Catalysed by sulfur carrier protein ThiS adenylyltransferase: Geoth_3203.
Step 2: Adenylyl-[sulfur-carrier protein] <=> Thiocarboxy-[sulfur-carrier protein]. [Enzyme]-S-sulfanylcysteine + Adenylyl-[sulfur-carrier protein] + Reduced acceptor <=> AMP + Thiocarboxy-[sulfur-carrier protein] + [Enzyme]-cysteine + Acceptor (R07461, EC 2.8.1.4). Catalysed by tRNA uracil 4-sulfurtransferase: Geoth_0864.
Step 3: New starting compound: Glycine <=> Iminoglycine. Glycine + Oxygen <=> Iminoglycine + Hydrogen peroxide (R07463, EC 1.4.3.19). Catalysed by glycine oxidase: Geoth_3206.
Step 4: 1-Deoxy-D-xylulose 5-phosphate + Iminoglycine + Thiocarboxy-[sulfur-carrier protein] <=> 2-[(2R,5Z)-2-Carboxy-4-methylthiazol-5(2H)-ylidene]ethyl phosphate. 1-Deoxy-D-xylulose 5-phosphate + Iminoglycine + Thiocarboxy-[sulfur-carrier protein] <=> 2-[(2R,5Z)-2-Carboxy-4-methylthiazol-5(2H)-ylidene]ethyl phosphate + Sulfur-carrier protein + 2 H2O (R10247, EC 2.8.1.10). Catalysed by thiazole synthase: Geoth_3204.
Step 5: 2-[(2R,5Z)-2-Carboxy-4-methylthiazol-5(2H)-ylidene]ethyl phosphate <=> 2-(2-Carboxy-4-methylthiazol-5-yl)ethyl phosphate (R09977, EC 5.3.99.10). Catalysed by thiazole tautomerase (transcriptional regulator TenI): Geoth_3207.
Step 6: New starting compound: Aminoimidazole ribotide <=> 4-Amino-2-methyl-5-(phosphooxymethyl)pyrimidine. Aminoimidazole ribotide + S-Adenosyl-L-methionine <=> 4-Amino-2-methyl-5-(phosphooxymethyl)pyrimidine + 5'-Deoxyadenosine + L-Methionine + Formate + CO (R03472, EC 4.1.99.17). Catalysed by phosphomethylpyrimidine synthase: Geoth_3498.
Step 7: 4-Amino-2-methyl-5-(phosphooxymethyl)pyrimidine <=> 4-Amino-5-hydroxymethyl-2-methylpyrimidine diphosphate. Reaction R04509 (Geoth_1690), as in step 3 of module M00899.
Step 8: 4-Amino-5-hydroxymethyl-2-methylpyrimidine diphosphate + 2-(2-Carboxy-4-methylthiazol-5-yl)ethyl phosphate <=> Thiamin monophosphate. 4-Amino-5-hydroxymethyl-2-methylpyrimidine diphosphate + 2-(2-Carboxy-4-methylthiazol-5-yl)ethyl phosphate <=> Thiamin monophosphate + Diphosphate + CO2 (R10712, EC 2.5.1.3). Catalysed by thiamine-phosphate pyrophosphorylase: Geoth_1691.
Step 9: Thiamin monophosphate <=> Thiamin diphosphate. Reaction R00617. No gene is listed for this step.

Leucine degradation, leucine => acetoacetate + acetyl-CoA (module M00036, partly present):
Step 1: L-Leucine <=> 4-Methyl-2-oxopentanoate. L-Leucine + 2-Oxoglutarate <=> 4-Methyl-2-oxopentanoate + L-Glutamate (R01090, EC 2.6.1.42). Catalysed by branched-chain amino acid aminotransferase: Geoth_0978.
Step 2: 4-Methyl-2-oxopentanoate + Enzyme N6-(lipoyl)lysine => [Dihydrolipoyllysine-residue (2-methylpropanoyl)transferase] S-(3-methylbutanoyl)dihydrolipoyllysine. 4-Methyl-2-oxopentanoate + Thiamin diphosphate <=> 3-Methyl-1-hydroxybutyl-ThPP + CO2 (R07601, EC 1.2.4.4). Catalysed by 2-oxoisovalerate dehydrogenase E1 component subunit alpha: Geoth_1308, Geoth_1595; 2-oxoisovalerate dehydrogenase E1 component subunit beta: Geoth_1309, Geoth_1596. Then: 3-Methyl-1-hydroxybutyl-ThPP + Enzyme N6-(lipoyl)lysine <=> [Dihydrolipoyllysine-residue (2-methylpropanoyl)transferase] S-(3-methylbutanoyl)dihydrolipoyllysine + Thiamin diphosphate (R07602, EC 1.2.4.4). Catalysed by 2-oxoisovalerate dehydrogenase E1 component subunit alpha: Geoth_1308, Geoth_1595; 2-oxoisovalerate dehydrogenase E1 component subunit beta: Geoth_1309, Geoth_1596.
Step 3: [Dihydrolipoyllysine-residue (2-methylpropanoyl)transferase] S-(3-methylbutanoyl)dihydrolipoyllysine <=> 3-Methylbutanoyl-CoA + Enzyme N6-(dihydrolipoyl)lysine. 3-Methylbutanoyl-CoA + Enzyme N6-(dihydrolipoyl)lysine <=> CoA + [Dihydrolipoyllysine-residue (2-methylpropanoyl)transferase] S-(3-methylbutanoyl)dihydrolipoyllysine (R04097, EC 2.3.1.168). Catalysed by 2-oxoisovalerate dehydrogenase E2 component (dihydrolipoyl transacylase): Geoth_1310, Geoth_1597.
Step 4: Enzyme N6-(dihydrolipoyl)lysine <=> Enzyme N6-(lipoyl)lysine. Reaction R07618 (Geoth_1307, Geoth_1598, Geoth_2860), as in step 6 of module M00009.
Step 5: From the product of step 3: 3-Methylbutanoyl-CoA <=> 3-Methylcrotonyl-CoA. 3-Methylbutanoyl-CoA + FAD <=> 3-Methylcrotonyl-CoA + FADH2 (R04095, EC 1.3.8.7). Catalysed by acyl-CoA dehydrogenase: Geoth_2581, Geoth_2891.
Step 6: 3-Methylcrotonyl-CoA <=> 3-Methylglutaconyl-CoA. Reaction R04138. No gene is listed for this step.
Step 7: 3-Methylglutaconyl-CoA <=> (S)-3-Hydroxy-3-methylglutaryl-CoA. Reaction R02085. No gene is listed for this step.
Step 8: (S)-3-Hydroxy-3-methylglutaryl-CoA <=> Acetoacetate. (S)-3-Hydroxy-3-methylglutaryl-CoA <=> Acetyl-CoA + Acetoacetate (R01360, EC 4.1.3.4). Catalysed by hydroxymethylglutaryl-CoA lyase: Geoth_1784.

Phenylacetate degradation, phenylaxetate => acetyl-CoA/succinyl-CoA (module M00878, partly present):
Step 1: Phenylacetic acid <=> Phenylacetyl-CoA. ATP + Phenylacetic acid + CoA <=> AMP + Diphosphate + Phenylacetyl-CoA (R02539, EC 6.2.1.30). Catalysed by phenylacetate-CoA ligase: Geoth_1575.
Step 2: Phenylacetyl-CoA <=> 2-(1,2-Epoxy-1,2-dihydrophenyl)acetyl-CoA. Phenylacetyl-CoA + Oxygen + NADPH + H+ <=> 2-(1,2-Epoxy-1,2-dihydrophenyl)acetyl-CoA + H2O + NADP+ (R09838, EC 1.14.13.149). Catalysed by ring-1,2-phenylacetyl-CoA epoxidase subunit PaaA: Geoth_1576; ring-1,2-phenylacetyl-CoA epoxidase subunit PaaB: Geoth_1577; ring-1,2-phenylacetyl-CoA epoxidase subunit PaaC: Geoth_1578; ring-1,2-phenylacetyl-CoA epoxidase subunit PaaD: Geoth_1579.
Step 3: 2-(1,2-Epoxy-1,2-dihydrophenyl)acetyl-CoA <=> 2-Oxepin-2(3H)-ylideneacetyl-CoA (R09837, EC 5.3.3.18). Catalysed by 2-(1,2-epoxy-1,2-dihydrophenyl)acetyl-CoA isomerase: Geoth_1582.
Step 4: 2-Oxepin-2(3H)-ylideneacetyl-CoA <=> 3-Oxo-5,6-dehydrosuberyl-CoA semialdehyde. Reaction R09836. No gene is listed for this step.
Step 5: 3-Oxo-5,6-dehydrosuberyl-CoA semialdehyde <=> 3-Oxo-5,6-dehydrosuberyl-CoA. Reaction R09820. No gene is listed for this step.
Step 6: 3-Oxo-5,6-dehydrosuberyl-CoA <=> 5-Carboxy-2-pentenoyl-CoA. 3-Oxo-5,6-dehydrosuberyl-CoA + CoA <=> 5-Carboxy-2-pentenoyl-CoA + Acetyl-CoA (R09839, EC 2.3.1.223). Catalysed by 2-(1,2-epoxy-1,2-dihydrophenyl)acetyl-CoA isomerase: Geoth_1582.
Step 7: 5-Carboxy-2-pentenoyl-CoA <=> (3S)-3-Hydroxyadipyl-CoA. 5-Carboxy-2-pentenoyl-CoA + H2O <=> (3S)-3-Hydroxyadipyl-CoA (R06942, EC 4.2.1.17). Catalysed by enoyl-CoA hydratase: Geoth_1581.
Step 8: (3S)-3-Hydroxyadipyl-CoA <=> 3-Oxoadipyl-CoA. (3S)-3-Hydroxyadipyl-CoA + NAD+ <=> 3-Oxoadipyl-CoA + NADH + H+ (R06941, EC 1.1.1.157). Catalysed by 3-hydroxybutyryl-CoA dehydrogenase: Geoth_1584, Geoth_2347, Geoth_2578, Geoth_3843.
Step 9: 3-Oxoadipyl-CoA <=> Succinyl-CoA. Succinyl-CoA + Acetyl-CoA <=> CoA + 3-Oxoadipyl-CoA (R00829, EC 2.3.1.16). Catalysed by acetyl-CoA acyltransferase: Geoth_0561, Geoth_2577.

Cobalamin biosynthesis, aerobic, uroporphyrinogen III => precorrin 2 => cobyrinate a,c-diamide (module M00925, partly present):
Step 1: Uroporphyrinogen III <=> Precorrin 2. Reaction R03194 (Geoth_2167, Geoth_3461), as in step 6 of module M00846.
Step 2: Precorrin 2 <=> Precorrin 3A. S-Adenosyl-L-methionine + Precorrin 2 <=> S-Adenosyl-L-homocysteine + Precorrin 3A + H+ (R03948, EC 2.1.1.130). Catalysed by precorrin-2/cobalt-factor-2 C20-methyltransferase: Geoth_2173.
Step 3: Precorrin 3A <=> Precorrin 3B. Reaction R05217. No gene is listed for this step.
Step 4: Precorrin 3B <=> Precorrin 4. Reaction R05180. No gene is listed for this step.
Step 5: Precorrin 4 <=> Precorrin 5. S-Adenosyl-L-methionine + Precorrin 4 <=> S-Adenosyl-L-homocysteine + Precorrin 5 (R05181, EC 2.1.1.133). Catalysed by precorrin-4/cobalt-precorrin-4 C11-methyltransferase: Geoth_2172.
Step 6: Precorrin 5 <=> Precorrin 6X. Reaction R05219. No gene is listed for this step.
Step 7: Precorrin 6X <=> Precorrin 6Y. Precorrin 6Y + NADP+ <=> Precorrin 6X + NADPH + H+ (R05150, EC 1.3.1.54). Catalysed by precorrin-6A/cobalt-precorrin-6A reductase: Geoth_2177.
